Pathway: Carbon metabolism - Kitasatospora hibisci
KEGG pathway knb01200
Organism: Kitasatospora hibisci (Prokaryotes > Bacteria > Actinomycetota > Kitasatospora)
Genes are placed on KEGG's reference pathway by orthology. The organism may not use every step.
Only part of this genome's gene assignments is listed here.
Class: Pathway map

Pentose phosphate pathway (Pentose phosphate cycle) (module M00004, complete in this genome)
1) beta-D-Glucose 6-phosphate => D-Glucono-1,5-lactone 6-phosphate. beta-D-Glucose 6-phosphate + NADP+ <=> D-Glucono-1,5-lactone 6-phosphate + NADPH + H+ (R02736, EC 1.1.1.363, 1.1.1.49). Catalysed by glucose-6-phosphate 1-dehydrogenase: zwf (ACF9IK_01020), zwf (ACF9IK_10585). Alternatively: beta-D-Glucose 6-phosphate + NAD+ <=> D-Glucono-1,5-lactone 6-phosphate + NADH + H+ (R10907, EC 1.1.1.363). Catalysed by glucose-6-phosphate 1-dehydrogenase: zwf.
2) D-Glucono-1,5-lactone 6-phosphate => 6-Phospho-D-gluconate. D-Glucono-1,5-lactone 6-phosphate + H2O <=> 6-Phospho-D-gluconate (R02035, EC 3.1.1.31). Catalysed by 6-phosphogluconolactonase: pgl (ACF9IK_10595).
3) 6-Phospho-D-gluconate => D-Ribulose 5-phosphate. 6-Phospho-D-gluconate + NADP+ <=> D-Ribulose 5-phosphate + CO2 + NADPH + H+ (R01528, EC 1.1.1.44). Catalysed by 6-phosphogluconate dehydrogenase: gnd (ACF9IK_17635). Alternatively: 6-Phospho-D-gluconate + NAD+ <=> D-Ribulose 5-phosphate + CO2 + NADH + H+ (R10221, EC 1.1.1.343). Catalysed by 6-phosphogluconate dehydrogenase: gnd.
4) D-Ribulose 5-phosphate <=> D-Xylulose 5-phosphate (R01529, EC 5.1.3.1). Catalysed by ribulose-phosphate 3-epimerase: rpe (ACF9IK_28895).
5) From the product of step 3: D-Ribulose 5-phosphate <=> D-Ribose 5-phosphate. D-Ribose 5-phosphate <=> D-Ribulose 5-phosphate (R01056, EC 5.3.1.6). Catalysed by ribose 5-phosphate isomerase B: ACF9IK_24175.
6) D-Ribose 5-phosphate + D-Xylulose 5-phosphate <=> Sedoheptulose 7-phosphate + D-Glyceraldehyde 3-phosphate. Sedoheptulose 7-phosphate + D-Glyceraldehyde 3-phosphate <=> D-Ribose 5-phosphate + D-Xylulose 5-phosphate (R01641, EC 2.2.1.1). Catalysed by transketolase: ACF9IK_26745.
7) Sedoheptulose 7-phosphate + D-Glyceraldehyde 3-phosphate <=> D-Erythrose 4-phosphate + D-Fructose 6-phosphate (R08575, EC 2.2.1.2). Catalysed by transaldolase: tal (ACF9IK_10580).
8) D-Erythrose 4-phosphate + D-Xylulose 5-phosphate <=> D-Fructose 6-phosphate + D-Glyceraldehyde 3-phosphate. D-Fructose 6-phosphate + D-Glyceraldehyde 3-phosphate <=> D-Erythrose 4-phosphate + D-Xylulose 5-phosphate (R01067, EC 2.2.1.1). Catalysed by transketolase: ACF9IK_26745.
9) D-Fructose 6-phosphate <=> alpha-D-Glucose 6-phosphate. alpha-D-Glucose 6-phosphate <=> D-Fructose 6-phosphate (R13199, EC 5.3.1.9). Catalysed by glucose-6-phosphate isomerase: pgi (ACF9IK_23555).
10) alpha-D-Glucose 6-phosphate <=> beta-D-Glucose 6-phosphate (R02739, EC 5.3.1.9). Catalysed by glucose-6-phosphate isomerase: pgi.

Glycolysis (Embden-Meyerhof pathway), glucose => pyruvate (module M00001, complete in this genome)
1) alpha-D-Glucose => alpha-D-Glucose 6-phosphate. ATP + alpha-D-Glucose <=> ADP + alpha-D-Glucose 6-phosphate (R01786, EC 2.7.1.2). Catalysed by glucokinase: ACF9IK_02575, ACF9IK_25990. Alternatively: Polyphosphate + alpha-D-Glucose <=> Polyphosphate + alpha-D-Glucose 6-phosphate (R02189, EC 2.7.1.63). Catalysed by polyphosphate glucokinase: ppgK (ACF9IK_14040).
2) alpha-D-Glucose 6-phosphate <=> D-Fructose 6-phosphate. Reaction R13199 (pgi), as in step 9 of module M00004.
3) D-Fructose 6-phosphate => D-Fructose 1,6-bisphosphate. Reaction R00756 or R05805.
4) D-Fructose 1,6-bisphosphate <=> Glycerone phosphate + D-Glyceraldehyde 3-phosphate (R01068, EC 4.1.2.13). Catalysed by fructose-bisphosphate aldolase, class II: fbaA (ACF9IK_18060).
5) Glycerone phosphate <=> D-Glyceraldehyde 3-phosphate. D-Glyceraldehyde 3-phosphate <=> Glycerone phosphate (R01015, EC 5.3.1.1). Catalysed by triosephosphate isomerase (TIM): tpiA (ACF9IK_10610).
6) D-Glyceraldehyde 3-phosphate <=> 3-Phospho-D-glyceroyl phosphate. Reaction R01061 or R01063.
7) 3-Phospho-D-glyceroyl phosphate <=> 3-Phospho-D-glycerate. Reaction R01512.
8) 3-Phospho-D-glycerate <=> 2-Phospho-D-glycerate. Reaction R01518.
9) 2-Phospho-D-glycerate <=> Phosphoenolpyruvate. 2-Phospho-D-glycerate <=> Phosphoenolpyruvate + H2O (R00658, EC 4.2.1.11). Catalysed by enolase 1/2/3: eno (ACF9IK_14400).
10) Phosphoenolpyruvate => Pyruvate. ATP + Pyruvate <=> ADP + Phosphoenolpyruvate (R00200, EC 2.7.1.40). Catalysed by pyruvate kinase: pyk (ACF9IK_12690), pyk (ACF9IK_26555).

Glycine cleavage system (module M00621, complete in this genome)
1) Glycine + Lipoylprotein <=> [Protein]-S8-aminomethyldihydrolipoyllysine + CO2 (R03425, EC 1.4.4.2). Catalysed by glycine cleavage system P protein (glycine dehydrogenase): gcvP (ACF9IK_06095).
2) [Protein]-S8-aminomethyldihydrolipoyllysine + Tetrahydrofolate <=> Dihydrolipoylprotein + 5,10-Methylenetetrahydrofolate + Ammonia (R04125, EC 2.1.2.10). Catalysed by glycine cleavage system T protein (aminomethyltransferase): gcvT (ACF9IK_12580).
3) Dihydrolipoylprotein => Lipoylprotein. Dihydrolipoylprotein + NAD+ <=> Lipoylprotein + NADH + H+ (R03815, EC 1.8.1.4). Catalysed by dihydrolipoyl dehydrogenase: lpdA (ACF9IK_25760), lpdA (ACF9IK_34325).
4) From the substrate of step 2: Glycine + Tetrahydrofolate => Ammonia + 5,10-Methylenetetrahydrofolate. Glycine + Tetrahydrofolate + NAD+ <=> 5,10-Methylenetetrahydrofolate + Ammonia + CO2 + NADH + H+ (R01221, EC 1.4.1.27). Catalysed by glycine cleavage system P protein (glycine dehydrogenase): gcvP; dihydrolipoyl dehydrogenase: lpdA; glycine cleavage system T protein (aminomethyltransferase): gcvT; glycine cleavage system H protein: gcvH (ACF9IK_12585), gcvH (ACF9IK_20970).

Serine biosynthesis, glycerate-3P => serine (module M00020, complete in this genome)
1) 3-Phospho-D-glycerate => 3-Phosphonooxypyruvate. 3-Phospho-D-glycerate + NAD+ <=> 3-Phosphonooxypyruvate + NADH + H+ (R01513, EC 1.1.1.95). Catalysed by D-3-phosphoglycerate dehydrogenase / 2-oxoglutarate reductase: serA (ACF9IK_12345).
2) 3-Phosphonooxypyruvate => O-Phospho-L-serine. O-Phospho-L-serine + 2-Oxoglutarate <=> 3-Phosphonooxypyruvate + L-Glutamate (R04173, EC 2.6.1.52). Catalysed by phosphoserine aminotransferase: serC (ACF9IK_15365).
3) O-Phospho-L-serine => L-Serine. O-Phospho-L-serine + H2O <=> L-Serine + Orthophosphate (R00582, EC 3.1.3.3). Catalysed by phosphoserine phosphatase: serB (ACF9IK_09835).

Reductive pentose phosphate cycle (Calvin cycle) (module M00165, partly present)
1) CO2 + D-Ribulose 1,5-bisphosphate => 3-Phospho-D-glycerate. Reaction R00024.
2) 3-Phospho-D-glycerate <=> 3-Phospho-D-glyceroyl phosphate. Reaction R01512.
3) 3-Phospho-D-glyceroyl phosphate <=> D-Glyceraldehyde 3-phosphate. Reaction R01061 or R01063.
4) D-Glyceraldehyde 3-phosphate <=> Glycerone phosphate. Reaction R01015 (tpiA), as in step 5 of module M00001.
5) D-Glyceraldehyde 3-phosphate + Glycerone phosphate <=> D-Fructose 1,6-bisphosphate. Reaction R01068 (fbaA), as in step 4 of module M00001.
6) D-Fructose 1,6-bisphosphate => D-Fructose 6-phosphate. D-Fructose 1,6-bisphosphate + H2O <=> D-Fructose 6-phosphate + Orthophosphate (R00762, EC 3.1.3.11). Catalysed by fructose-1,6-bisphosphatase II: glpX (ACF9IK_14075).
7) D-Fructose 6-phosphate + D-Glyceraldehyde 3-phosphate <=> D-Erythrose 4-phosphate + D-Xylulose 5-phosphate. Reaction R01067 (ACF9IK_26745), as in step 8 of module M00004.
8) D-Erythrose 4-phosphate + Glycerone phosphate => Sedoheptulose 1,7-bisphosphate. Sedoheptulose 1,7-bisphosphate <=> Glycerone phosphate + D-Erythrose 4-phosphate (R01829, EC 4.1.2.13). Catalysed by fructose-bisphosphate aldolase, class II: fbaA.
9) From the product of step 7: D-Erythrose 4-phosphate + D-Fructose 6-phosphate <=> Sedoheptulose 7-phosphate + D-Glyceraldehyde 3-phosphate. Reaction R08575 (tal), as in step 7 of module M00004.
10) From the product of step 8: Sedoheptulose 1,7-bisphosphate => Sedoheptulose 7-phosphate. Reaction R01845.
11) Sedoheptulose 7-phosphate + D-Glyceraldehyde 3-phosphate <=> D-Ribose 5-phosphate + D-Xylulose 5-phosphate. Reaction R01641 (ACF9IK_26745), as in step 6 of module M00004.
12) D-Ribose 5-phosphate <=> D-Ribulose 5-phosphate. Reaction R01056 (ACF9IK_24175), as in step 5 of module M00004.
13) From the product of step 11: D-Xylulose 5-phosphate <=> D-Ribulose 5-phosphate. Reaction R01529 (rpe), as in step 4 of module M00004.
14) D-Ribulose 5-phosphate => D-Ribulose 1,5-bisphosphate. Reaction R01523.

C4-dicarboxylic acid cycle, NADP - malic enzyme type (module M00172, partly present)
1) Phosphoenolpyruvate => Oxaloacetate. Orthophosphate + Oxaloacetate <=> H2O + Phosphoenolpyruvate + CO2 (R00345, EC 4.1.1.31). Catalysed by phosphoenolpyruvate carboxylase: ppc (ACF9IK_14525).
2) Oxaloacetate <=> (S)-Malate. Reaction R00343.
3) (S)-Malate <=> Pyruvate + CO2. Reaction R00216.
4) Pyruvate => Phosphoenolpyruvate. ATP + Pyruvate + Orthophosphate <=> AMP + Phosphoenolpyruvate + Diphosphate (R00206, EC 2.7.9.1). Catalysed by pyruvate, orthophosphate dikinase: ppdK (ACF9IK_24740).

Further reactions
* (S)-Methylmalonyl-CoA => (R)-Methylmalonyl-CoA. (R)-Methylmalonyl-CoA <=> (S)-Methylmalonyl-CoA (R02765, EC 5.1.99.1). Catalysed by methylmalonyl-CoA/ethylmalonyl-CoA epimerase: mce (ACF9IK_12780).
* Succinate <=> Fumarate. Quinone + Succinate <=> Hydroquinone + Fumarate (R02164, EC 1.3.5.1). Catalysed by succinate dehydrogenase cytochrome b subunit: ACF9IK_33270; succinate dehydrogenase membrane anchor subunit: sdhD (ACF9IK_22015).
* Succinate <=> Succinyl-CoA. ATP + Succinate + CoA <=> ADP + Orthophosphate + Succinyl-CoA (R00405, EC 6.2.1.5). Catalysed by succinyl-CoA synthetase alpha subunit: sucD (ACF9IK_21905); succinyl-CoA synthetase beta subunit: sucC (ACF9IK_21900).
* Crotonoyl-CoA => (2S)-Ethylmalonyl-CoA. (2S)-Ethylmalonyl-CoA + NADP+ <=> Crotonoyl-CoA + CO2 + NADPH + H+ (R09291, EC 1.3.1.85). Catalysed by crotonyl-CoA carboxylase/reductase: ccrA (ACF9IK_05480).
* (2S)-Ethylmalonyl-CoA <=> (2R)-Ethylmalonyl-CoA (R09979, EC 5.1.99.1). Catalysed by methylmalonyl-CoA/ethylmalonyl-CoA epimerase: mce.
* Acetyl phosphate <=> Acetyl-CoA. Acetyl-CoA + Orthophosphate <=> CoA + Acetyl phosphate (R00230, EC 2.3.1.8). Catalysed by phosphate acetyltransferase: pta (ACF9IK_12680).
* 5,10-Methylenetetrahydrofolate => 5-Methyltetrahydrofolate. 5-Methyltetrahydrofolate + NAD+ <=> 5,10-Methylenetetrahydrofolate + NADH + H+ (R07168, EC 1.5.1.54). Catalysed by methylenetetrahydrofolate reductase (NADH): metF (ACF9IK_26090).
* Citrate <=> Isocitrate (R01324, EC 4.2.1.3). Catalysed by aconitate hydratase A / 2-methylisocitrate dehydratase: acnA (ACF9IK_24145).
* O-Acetyl-L-serine + Hydrogen sulfide => L-Cysteine. O-Acetyl-L-serine + Hydrogen sulfide <=> L-Cysteine + Acetate (R00897, EC 2.5.1.47). Catalysed by cysteine synthase: ACF9IK_06520.
* 2-Oxoglutarate <=> L-Glutamate. L-Glutamate + NADP+ + H2O <=> 2-Oxoglutarate + Ammonia + NADPH + H+ (R00248, EC 1.4.1.3). Catalysed by glutamate dehydrogenase (NAD(P)+): ACF9IK_01550, ACF9IK_36790.
* L-Glutamate => L-threo-3-Methylaspartate. L-threo-3-Methylaspartate <=> L-Glutamate (R00262, EC 5.4.99.1). Catalysed by methylaspartate mutase epsilon subunit: ACF9IK_31070.
* (Z)-But-2-ene-1,2,3-tricarboxylate <=> (2S,3R)-3-Hydroxybutane-1,2,3-tricarboxylate. (2S,3R)-3-Hydroxybutane-1,2,3-tricarboxylate <=> (Z)-But-2-ene-1,2,3-tricarboxylate + H2O (R04425, EC 4.2.1.99). Catalysed by aconitate hydratase A / 2-methylisocitrate dehydratase: acnA.
* Isocitrate => Glyoxylate. Isocitrate <=> Succinate + Glyoxylate (R00479, EC 4.1.3.1). Catalysed by isocitrate/methylisocitrate lyase: aceA (ACF9IK_35600).
* (S)-Malate <=> Acetyl-CoA + Glyoxylate. (S)-Malate + CoA <=> Acetyl-CoA + H2O + Glyoxylate (R00472, EC 2.3.3.9). Catalysed by malate synthase: aceB (ACF9IK_07575), aceB (ACF9IK_35595).
* Pyruvate => Acetyl-CoA. Pyruvate + CoA + NAD+ <=> Acetyl-CoA + CO2 + NADH + H+ (R00209, EC 1.2.1.104). Catalysed by pyruvate dehydrogenase E1 component subunit alpha: pdhA (ACF9IK_35785); pyruvate dehydrogenase E1 component: aceE (ACF9IK_24950); dihydrolipoyl dehydrogenase: lpdA.
* Crotonoyl-CoA => Butanoyl-CoA. Butanoyl-CoA + NAD+ <=> Crotonoyl-CoA + NADH + H+ (R01171, EC 1.3.1.44). Catalysed by enoyl-[acyl-carrier protein] reductase / trans-2-enoyl-CoA reductase (NAD+): ACF9IK_04970.
* Crotonoyl-CoA => Butanoyl-CoA. Butanoyl-CoA + NADP+ <=> Crotonoyl-CoA + NADPH + H+ (R09738, EC 1.3.1.86). Catalysed by crotonyl-CoA reductase: ccrA (ACF9IK_10110).
* 2-Oxoglutarate => Succinyl-CoA. 2-Oxoglutarate + CoA + NAD+ <=> Succinyl-CoA + CO2 + NADH + H+ (R08549, EC 1.2.1.105). Catalysed by dihydrolipoyl dehydrogenase: lpdA.
* alpha-D-Glucose 6-phosphate <=> beta-D-Fructose 6-phosphate (R02740, EC 5.3.1.9). Catalysed by glucose-6-phosphate isomerase: pgi.

Modules complete in this genome
* Serine biosynthesis, glycerate-3P => serine (M00020)
* Citrate cycle, first carbon oxidation, oxaloacetate => 2-oxoglutarate (M00010)
* Citrate cycle, second carbon oxidation, 2-oxoglutarate => oxaloacetate (M00011)
* Glyoxylate cycle (M00012)
* Glycolysis, core module involving three-carbon compounds (M00002)
* Pentose phosphate pathway (Pentose phosphate cycle) (M00004)
* Pentose phosphate pathway, oxidative phase, glucose-6P => ribulose-5P (M00006)
* Glycolysis (Embden-Meyerhof pathway), glucose => pyruvate (M00001)
* Pentose phosphate pathway, non-oxidative phase, fructose-6P => ribose-5P (M00007)
* Glycine cleavage system (M00621)
* Phosphate acetyltransferase-acetate kinase pathway, acetyl-CoA => acetate (M00579)
